Terpenoid backbone biosynthesis in Saccharomyces cerevisiae S288C
Subsystem of The Consensus Genome-Scale Metabolic Model of Yeast (vttresearch/Comp2GPR), a genome-scale metabolic model of Saccharomyces cerevisiae S288C. It holds 34 reactions and 16 genes.

- 4-hydroxybenzoate + nonaprenyl diphosphate → diphosphate + nonaprenyl 4-hydroxybenzoate in the cytoplasm. CAAX farnesyltransferase (EC 2.5.1.58), encoded by RAM1 [YDL090C] and RAM2 [YKL019W]. PMID 1763050. model.S(601,221) curated (PR #222) | rxnDirection curated (PR #227)
- farnesyl diphosphate + isopentenyl diphosphate → diphosphate + geranylgeranyl diphosphate in the lipid particle. cis-prenyltransferase step 01 (EC 2.5.1.87), encoded by (SRT1 [YMR101C] and NUS1 [YDL193W]) or (RER2 [YBR002C] and NUS1 [YDL193W]). PMID 12702274.
- geranylgeranyl diphosphate + isopentenyl diphosphate → diphosphate + pentaprenyl diphosphate in the lipid particle. cis-prenyltransferase step 02 (EC 2.5.1.87), encoded by (SRT1 [YMR101C] and NUS1 [YDL193W]) or (RER2 [YBR002C] and NUS1 [YDL193W]). PMID 12702274.
- isopentenyl diphosphate + pentaprenyl diphosphate → diphosphate + hexaprenyl diphosphate in the lipid particle. cis-prenyltransferase step 03 (EC 2.5.1.87), encoded by (SRT1 [YMR101C] and NUS1 [YDL193W]) or (RER2 [YBR002C] and NUS1 [YDL193W]). PMID 12702274.
- hexaprenyl diphosphate + isopentenyl diphosphate → diphosphate + heptaprenyl diphosphate in the lipid particle. cis-prenyltransferase step 04 (EC 2.5.1.87), encoded by (SRT1 [YMR101C] and NUS1 [YDL193W]) or (RER2 [YBR002C] and NUS1 [YDL193W]). PMID 12702274.
- heptaprenyl diphosphate + isopentenyl diphosphate → diphosphate + octaprenyl diphosphate in the lipid particle. cis-prenyltransferase step 05 (EC 2.5.1.87), encoded by (SRT1 [YMR101C] and NUS1 [YDL193W]) or (RER2 [YBR002C] and NUS1 [YDL193W]). PMID 12702274.
- isopentenyl diphosphate + octaprenyl diphosphate → diphosphate + nonaprenyl diphosphate in the lipid particle. cis-prenyltransferase step 06 (EC 2.5.1.87), encoded by (SRT1 [YMR101C] and NUS1 [YDL193W]) or (RER2 [YBR002C] and NUS1 [YDL193W]). PMID 12702274.
- isopentenyl diphosphate + nonaprenyl diphosphate → decaprenyl diphosphate + diphosphate in the lipid particle. cis-prenyltransferase step 07 (EC 2.5.1.87), encoded by (SRT1 [YMR101C] and NUS1 [YDL193W]) or (RER2 [YBR002C] and NUS1 [YDL193W]). PMID 12702274.
- decaprenyl diphosphate + isopentenyl diphosphate → diphosphate + undecaprenyl diphosphate in the lipid particle. cis-prenyltransferase step 08 (EC 2.5.1.87), encoded by (SRT1 [YMR101C] and NUS1 [YDL193W]) or (RER2 [YBR002C] and NUS1 [YDL193W]). PMID 12702274.
- isopentenyl diphosphate + undecaprenyl diphosphate → diphosphate + dodecaprenyl diphosphate in the lipid particle. cis-prenyltransferase step 09 (EC 2.5.1.87), encoded by (SRT1 [YMR101C] and NUS1 [YDL193W]) or (RER2 [YBR002C] and NUS1 [YDL193W]). PMID 12702274.
- dodecaprenyl diphosphate + isopentenyl diphosphate → diphosphate + tridecaprenyl diphosphate in the lipid particle. cis-prenyltransferase step 10 (EC 2.5.1.87), encoded by (SRT1 [YMR101C] and NUS1 [YDL193W]) or (RER2 [YBR002C] and NUS1 [YDL193W]). PMID 12702274.
- isopentenyl diphosphate + tridecaprenyl diphosphate → diphosphate + tetradecaprenyl diphosphate in the lipid particle. cis-prenyltransferase step 11 (EC 2.5.1.87), encoded by (SRT1 [YMR101C] and NUS1 [YDL193W]) or (RER2 [YBR002C] and NUS1 [YDL193W]). PMID 12702274.
- isopentenyl diphosphate + tetradecaprenyl diphosphate → diphosphate + pentadecaprenyl diphosphate in the lipid particle. cis-prenyltransferase step 12 (EC 2.5.1.87), encoded by (SRT1 [YMR101C] and NUS1 [YDL193W]) or (RER2 [YBR002C] and NUS1 [YDL193W]). PMID 12702274.
- isopentenyl diphosphate + pentadecaprenyl diphosphate → diphosphate + hexadecaprenyl diphosphate in the lipid particle. cis-prenyltransferase step 13 (EC 2.5.1.87), encoded by (SRT1 [YMR101C] and NUS1 [YDL193W]) or (RER2 [YBR002C] and NUS1 [YDL193W]). PMID 12702274.
- hexadecaprenyl diphosphate + isopentenyl diphosphate ⇌ diphosphate + heptadecaprenyl diphosphate in the lipid particle. cis-prenyltransferase step 14 (EC 2.5.1.87), encoded by (SRT1 [YMR101C] and NUS1 [YDL193W]) or (RER2 [YBR002C] and NUS1 [YDL193W]). PMID 12702274.
- heptadecaprenyl diphosphate + isopentenyl diphosphate ⇌ diphosphate + octadecaprenyl diphosphate in the lipid particle. cis-prenyltransferase step 15 (EC 2.5.1.87), encoded by (SRT1 [YMR101C] and NUS1 [YDL193W]) or (RER2 [YBR002C] and NUS1 [YDL193W]). PMID 12702274.
- isopentenyl diphosphate + octadecaprenyl diphosphate → diphosphate + nonadecaprenyl diphosphate in the lipid particle. cis-prenyltransferase step 16 (EC 2.5.1.87), encoded by (SRT1 [YMR101C] and NUS1 [YDL193W]) or (RER2 [YBR002C] and NUS1 [YDL193W]). PMID 12702274.
- isopentenyl diphosphate + nonadecaprenyl diphosphate → diphosphate + icosaprenyl diphosphate in the lipid particle. cis-prenyltransferase step 17 (EC 2.5.1.87), encoded by (SRT1 [YMR101C] and NUS1 [YDL193W]) or (RER2 [YBR002C] and NUS1 [YDL193W]). PMID 12702274.
- icosaprenyl diphosphate + isopentenyl diphosphate → diphosphate + henicosaprenyl diphosphate in the lipid particle. cis-prenyltransferase step 18 (EC 2.5.1.87), encoded by (SRT1 [YMR101C] and NUS1 [YDL193W]) or (RER2 [YBR002C] and NUS1 [YDL193W]). PMID 12702274.
- henicosaprenyl diphosphate + isopentenyl diphosphate → diphosphate + docosaprenyl diphosphate in the lipid particle. cis-prenyltransferase step 19 (EC 2.5.1.87), encoded by (SRT1 [YMR101C] and NUS1 [YDL193W]) or (RER2 [YBR002C] and NUS1 [YDL193W]). PMID 12702274.
- 3-hydroxy-3-methylglutaryl-CoA + 2 H+ + 2 NADPH → (R)-mevalonate + CoA + 2 NADP(+) in the cytoplasm. hydroxymethylglutaryl CoA reductase (EC 1.1.1.34), encoded by HMG2 [YLR450W] or HMG1 [YML075C]. alternative MetaNetX ID MNXR100659 (PR #220)
- (R)-mevalonate + ATP → (R)-5-phosphomevalonic acid + ADP + H+ in the cytoplasm. mevalonate kinase (atp) (EC 2.7.1.36), encoded by ERG12 [YMR208W].
- (R)-5-phosphomevalonic acid + ATP → (R)-5-diphosphomevalonic acid + ADP in the cytoplasm. phosphomevalonate kinase (EC 2.7.4.2), encoded by ERG8 [YMR220W].
- (R)-5-diphosphomevalonic acid + ATP → ADP + CO2 + isopentenyl diphosphate + phosphate in the cytoplasm. mevalonate pyrophoshate decarboxylase (EC 4.1.1.33), encoded by MVD1 [YNR043W].
- isopentenyl diphosphate + prenyl diphosphate(3-) → diphosphate + geranyl diphosphate in the cytoplasm. dimethylallyltranstransferase (EC 2.5.1.1, 2.5.1.10), encoded by ERG20 [YJL167W].
- geranyl diphosphate + isopentenyl diphosphate → farnesyl diphosphate + diphosphate in the cytoplasm. geranyltranstransferase (EC 2.5.1.1, 2.5.1.10), encoded by ERG20 [YJL167W].
- farnesyl diphosphate + isopentenyl diphosphate → geranylgeranyl diphosphate + diphosphate in the cytoplasm. farnesyltranstransferase (EC 2.5.1.-, 2.5.1.1, 2.5.1.10, 2.5.1.29), encoded by BTS1 [YPL069C]. PMID 7665600.
- isopentenyl diphosphate ⇌ prenyl diphosphate(3-) in the cytoplasm. isopentenyl-diphosphate D-isomerase (EC 5.3.3.2), encoded by IDI1 [YPL117C].
- (R)-mevalonate + CTP → (R)-5-phosphomevalonic acid + CDP + H+ in the cytoplasm. mevalonate kinase (ctp) (EC 2.7.1.36), encoded by ERG12 [YMR208W].
- (R)-mevalonate + GTP → (R)-5-phosphomevalonic acid + GDP + H+ in the cytoplasm. mevalonate kinase (gtp) (EC 2.7.1.36), encoded by ERG12 [YMR208W].
- (R)-mevalonate + UTP → (R)-5-phosphomevalonic acid + H+ + UDP in the cytoplasm. mevalonate kinase (UTP) (EC 2.7.1.36), encoded by ERG12 [YMR208W].
- acetoacetyl-CoA + acetyl-CoA + H2O → 3-hydroxy-3-methylglutaryl-CoA + CoA + H+ in the mitochondrion. hydroxymethylglutaryl CoA synthase (EC 2.3.3.10), encoded by ERG13 [YML126C].
- isopentenyl diphosphate + pentaprenyl diphosphate → diphosphate + hexaprenyl diphosphate in the mitochondrion. trans-pentaprenyltranstransferase (EC 2.5.1.-), encoded by COQ1 [YBR003W]. PMID 2198286.
- S-adenosyl-L-methionine + Protein C-terminal S-farnesyl-L-cysteine ⇌ S-adenosyl-L-homocysteine + Protein C-terminal S-farnesyl-L-cysteine methyl ester in the cytoplasm. S-Adenosyl-L-methionine:protein-C-terminal-S-farnesyl-L-cysteine O-methyltransferase (EC 2.1.1.100), encoded by STE14 [YDR410C]. added after new annotation (PR #142)